De Novo Triacylglycerol Biosynthesis TG(20:0/i-14:0/14:0) (SMP0159863)

Organism: Bos taurus
Category: Metabolite Pathway / Metabolic
Propagated by homology from SMP0034131

Summary:
A triglyceride (TG, triacylglycerol, TAG, or triacylglyceride) is an ester derived from glycerol and three fatty acids. Triglycerides are the main constituents of body fat in humans and other animals, as well as vegetable fat. They are also present in the blood to enable the bidirectional transference of adipose fat and blood glucose from the liver, and are a major component of human skin oils. (Wikipedia) De novo biosynthesis of triglycerides is also known as the phosphatidic acid pathway, and it is mainly associated with the liver and adipose tissue. All membrane-localized enzymes are coloured dark green in the image. First, dihydroxyacetone phosphate (or glycerone phosphate) from glycolysis is used by the cytosolic enzyme glycerol-3-phosphate dehydrogenase [NAD(+)] to synthesize sn-glycerol 3-phosphate. Second, the mitochondrial outer membrane enzyme glycerol-3-phosphate acyltransferase esterifies an acyl-group to the sn-1 position of sn-glycerol 3-phosphate to form 1-acyl-sn-glycerol 3-phosphate (lysophosphatidic acid or LPA). The next three steps are localized to the endoplasmic reticulum membrane. The enzyme 1-acyl-sn-glycerol-3-phosphate acyltransferase converts LPA into phosphatidic acid (1,2-diacyl-sn-glycerol 3-phosphate) by esterifying an acyl-group to the sn-2 position of the glycerol backbone. Next, magnesium-dependent phosphatidate phosphatase catalyzes the conversion of phosphatidic acid into diacylglycerol. Last, the enzyme diacylglycerol O-acyltransferase synthesizes triacylglycerol from diacylglycerol and a fatty acyl-CoA.

Reactions among these elements:
1. Dihydroxyacetone phosphate + NADH => Glycerol 3-phosphate + NAD; catalysed by Glycerol-3-phosphate dehydrogenase [NAD(+)], cytoplasmic (GPD1)
2. Eicosanoyl-CoA + Glycerol 3-phosphate => Coenzyme A + LysoPA(20:0/0:0); catalysed by Glycerol-3-phosphate acyltransferase (GNPAT)
3. LysoPA(20:0/0:0) + Isotetradecanoyl-CoA => Coenzyme A + PA(20:0/i-14:0); catalysed by 1-Acyl-sn-glycerol-3-phosphate acyltransferase (AGPAT1)
4. PA(20:0/i-14:0) + Water => DG(20:0/i-14:0/0:0) + Phosphate; catalysed by Phosphatidate phosphatase
5. DG(20:0/i-14:0/0:0) + Tetradecanoyl-CoA  => TG(20:0/i-14:0/14:0) + Coenzyme A; catalysed by Diacylglycerol O-acyltransferase

Proteins:
Glycerol-3-phosphate dehydrogenase [NAD(+)], cytoplasmic (GPD1, Q5EA88)

Metabolites:
Coenzyme A; DG(20:0/i-14:0/0:0); Dihydroxyacetone phosphate; Eicosanoyl-CoA; Glycerol 3-phosphate; Hydrogen Ion; Isotetradecanoyl-CoA; LysoPA(20:0/0:0); NAD; NADH; PA(20:0/i-14:0); Phosphate; Tetradecanoyl-CoA ; TG(20:0/i-14:0/14:0); Water

References:
PMID 16305752, PMID 16276094, PMID 11860120, PMID 19393038, PMID 11827942, PMID 12077321